AGORA2 Lactobacillus jensenii JV V16: genome-scale metabolic model of Lactobacillus jensenii JV V16 (version 2.01)
AGORA2 reconstructs the metabolism of human-associated microbes: drafts from KBase/ModelSEED refined with the DEMETER pipeline (Heinken et al. 2023, PMID 36658342).

The model has 1151 reactions, 1145 metabolites and 650 genes. Metabolites by compartment: cytoplasm 994, extracellular 151.
Reactions are grouped by the subsystem they have in other AGORA2 strains.

Subsystems (reactions, genes):
- Exchange/demand reaction: 164, 122
- Transport, extracellular: 146, 101
- Glycerophospholipid metabolism: 119, 33
- Fatty acid synthesis: 91, 1
- Cell wall biosynthesis: 68, 34
- Nucleotide interconversion: 62, 48
- Glycolysis/gluconeogenesis: 28, 37
- Pyrimidine synthesis: 22, 11
- Peptide metabolism: 18, 2
- Ubiquinone and other terpenoid-quinone biosynthesis: 18, 0
- Pentose phosphate pathway: 18, 27
- Fructose and mannose metabolism: 16, 27
- Folate metabolism: 15, 13
- Xenobiotics metabolism: 15, 13
- Fatty acid oxidation: 14, 8
- Starch and sucrose metabolism: 14, 12
- Pyruvate metabolism: 13, 16
- Aminosugar metabolism: 13, 16
- Flavonoid, isoflavonoid, and polyphenol metabolism: 12, 12
- Vitamin B2 metabolism: 12, 16
- Pentose and glucuronate interconversions: 11, 14
- Vitamin B12 metabolism: 11, 2
- Miscellaneous: 11, 12
- NAD metabolism: 11, 8
- Arginine and proline metabolism: 10, 12
- Methionine and cysteine metabolism: 9, 10
- Phenylalanine metabolism: 9, 5
- Citric acid cycle: 8, 11
- CoA synthesis: 8, 6
- Respiration: 8, 10
- Thiamine metabolism: 8, 14
- Pyrimidine catabolism: 7, 9
- Plant polysaccharide degradation: 7, 9
- Galactose metabolism: 6, 13
- Alanine and aspartate metabolism: 6, 6
- Squalene and cholesterol synthesis: 6, 12
- Valine, leucine, and isoleucine metabolism: 6, 3
- Nucleotide sugar metabolism: 5, 10
- Heme synthesis: 5, 1
- Terpenoid backbone biosynthesis: 5, 2
- Tyrosine metabolism: 4, 7
- Sulfur metabolism: 4, 9
- Purine catabolism: 4, 11
- Nucleotide salvage pathway: 4, 6
- Glutathione metabolism: 4, 3
- Glycine, serine, alanine, and threonine metabolism: 4, 2
- Drug metabolism: 4, 3
- Bile acid metabolism: 4, 3
- Vitamin B6 metabolism: 4, 2
- Glutamate metabolism: 4, 5
- Urea cycle: 4, 3
- O-glycan degradation: 4, 1
- Vitamin A metabolism: 4, 4
- Propanoate metabolism: 3, 6
- Purine synthesis: 3, 3
- Beta-alanine metabolism: 3, 4
- Lysine metabolism: 3, 0
- Cholesterol metabolism: 3, 2
- Glyoxylate and dicarboxylate metabolism: 3, 4
- Lipopolysaccharide biosynthesis: 3, 4
- Fatty acid biosynthesis: 3, 1
- Butanoate metabolism: 3, 4
- Others: 3, 5
- Benzoate degradation: 2, 6
- Tryptophan metabolism: 2, 3
- N-glycan degradation: 2, 1
- Biotin metabolism: 2, 1
- Atrazine degradation: 2, 4
- Ascorbate and aldarate metabolism: 2, 3
- tRNA Charging: 2, 1
- Histone phosphorylation: 2, 4
- Reactions with no subsystem: 2, 1
- Unassigned: 2, 4
- Transport: 2, 0
- Toluene degradation: 1, 1
- Aminobenzoate degradation: 1, 2
- Steroid metabolism: 1, 1
- Geraniol degradation: 1, 1
- Sphingolipid metabolism: 1, 2
- Selenoamino acid metabolism: 1, 1
- C5-branched dibasic acid metabolism: 1, 2
- Cyanoamino acid metabolism: 1, 2
- Oxidative phosphorylation: 1, 2
- ROS detoxification: 1, 1
- CoA catabolism: 1, 2
- Bile acid synthesis: 1, 1